Pathway: Pyruvate metabolism - Yersinia pestis D106004
KEGG pathway ypd00620
Organism: Yersinia pestis D106004 (Prokaryotes > Bacteria > Enterobacteria > Yersinia)
Derived from the reference map by orthology, which does not show that the pathway is active here.
Class: Metabolism > Carbohydrate metabolism

Pyruvate oxidation, pyruvate => acetyl-CoA (module M00307, complete in this genome)
1) Pyruvate + Thiamin diphosphate => 2-(alpha-Hydroxyethyl)thiamine diphosphate. Pyruvate + Thiamin diphosphate <=> 2-(alpha-Hydroxyethyl)thiamine diphosphate + CO2 (R00014, EC 1.2.4.1). Catalysed by pyruvate dehydrogenase E1 component: aceE (YPD4_3003).
2) 2-(alpha-Hydroxyethyl)thiamine diphosphate + Enzyme N6-(lipoyl)lysine <=> [Dihydrolipoyllysine-residue acetyltransferase] S-acetyldihydrolipoyllysine + Thiamin diphosphate (R03270, EC 1.2.4.1). Catalysed by pyruvate dehydrogenase E1 component: aceE.
3) [Dihydrolipoyllysine-residue acetyltransferase] S-acetyldihydrolipoyllysine <=> Acetyl-CoA + Enzyme N6-(dihydrolipoyl)lysine. Acetyl-CoA + Enzyme N6-(dihydrolipoyl)lysine <=> CoA + [Dihydrolipoyllysine-residue acetyltransferase] S-acetyldihydrolipoyllysine (R02569, EC 2.3.1.12). Catalysed by pyruvate dehydrogenase E2 component (dihydrolipoyllysine-residue acetyltransferase): aceF (YPD4_3002).
- Alternative to steps 1-3: Pyruvate => Acetyl-CoA. Pyruvate + CoA + NAD+ <=> Acetyl-CoA + CO2 + NADH + H+ (R00209, EC 1.2.1.104). Catalysed by pyruvate dehydrogenase E1 component: aceE; dihydrolipoyl dehydrogenase: lpdA (YPD4_3001), YPD4_3451; pyruvate dehydrogenase E2 component (dihydrolipoyllysine-residue acetyltransferase): aceF. Alternatively: 2 Reduced ferredoxin + Acetyl-CoA + CO2 + 2 H+ <=> 2 Oxidized ferredoxin + Pyruvate + CoA (R01196, EC 1.2.7.1). Catalysed by pyruvate-ferredoxin/flavodoxin oxidoreductase: nifJ (YPD4_2043). Alternatively: Pyruvate + CoA + Oxidized flavodoxin <=> Acetyl-CoA + CO2 + Reduced flavodoxin (R10866, EC 1.2.8.1). Catalysed by pyruvate-ferredoxin/flavodoxin oxidoreductase: nifJ.
4) Enzyme N6-(dihydrolipoyl)lysine <=> Enzyme N6-(lipoyl)lysine. Enzyme N6-(dihydrolipoyl)lysine + NAD+ <=> Enzyme N6-(lipoyl)lysine + NADH + H+ (R07618, EC 1.8.1.4). Catalysed by dihydrolipoyl dehydrogenase: lpdA, YPD4_3451.

Phosphate acetyltransferase-acetate kinase pathway, acetyl-CoA => acetate (module M00579, complete in this genome)
1) Acetyl-CoA <=> Acetyl phosphate. Acetyl-CoA + Orthophosphate <=> CoA + Acetyl phosphate (R00230, EC 2.3.1.8). Catalysed by phosphate acetyltransferase: YPD4_2447.
2) Acetyl phosphate <=> Acetate. ATP + Acetate <=> ADP + Acetyl phosphate (R00315, EC 2.7.2.1). Catalysed by acetate kinase: ackA (YPD4_2448).

CAM (Crassulacean acid metabolism), dark (module M00168, complete in this genome)
1) Phosphoenolpyruvate + CO2 => Oxaloacetate. Orthophosphate + Oxaloacetate <=> H2O + Phosphoenolpyruvate + CO2 (R00345, EC 4.1.1.31). Catalysed by phosphoenolpyruvate carboxylase: YPD4_3461.
2) Oxaloacetate <=> (S)-Malate. (S)-Malate + NAD+ <=> Oxaloacetate + NADH + H+ (R00342, EC 1.1.1.37). Catalysed by malate dehydrogenase: mdh (YPD4_3237).

Further reactions
- (S)-Malate <=> Pyruvate + CO2. (S)-Malate + NADP+ <=> Pyruvate + CO2 + NADPH + H+ (R00216, EC 1.1.1.40). Catalysed by malate dehydrogenase (oxaloacetate-decarboxylating)(NADP+): YPD4_2659.
- Pyruvate <=> Phosphoenolpyruvate. ATP + Pyruvate + H2O <=> AMP + Phosphoenolpyruvate + Orthophosphate (R00199, EC 2.7.9.2). Catalysed by pyruvate, water dikinase: ppsA (YPD4_1443).
- Phosphoenolpyruvate => Pyruvate. ATP + Pyruvate <=> ADP + Phosphoenolpyruvate (R00200, EC 2.7.1.40). Catalysed by pyruvate kinase: pykA (YPD4_1824), pykF (YPD4_1457).
- Acetyl-CoA + Formate <=> Pyruvate. Acetyl-CoA + Formate <=> CoA + Pyruvate (R00212, EC 2.3.1.54). Catalysed by formate C-acetyltransferase: YPD4_1226.
- Acetate <=> Acetyl adenylate. ATP + Acetate <=> Diphosphate + Acetyl adenylate (R00316, EC 6.2.1.1). Catalysed by acetyl-CoA synthetase: acs (YPD4_0220).
- Acetyl adenylate <=> Acetyl-CoA. Acetyl adenylate + CoA <=> AMP + Acetyl-CoA (R00236, EC 6.2.1.1). Catalysed by acetyl-CoA synthetase: acs.
- Acetyl-CoA => (S)-Malate. (S)-Malate + CoA <=> Acetyl-CoA + H2O + Glyoxylate (R00472, EC 2.3.3.9). Catalysed by malate synthase: aceB (YPD4_3280).
- (S)-Malate <=> Pyruvate. (S)-Malate + NAD+ <=> Pyruvate + CO2 + NADH + H+ (R00214, EC 1.1.1.38). Catalysed by malate dehydrogenase (oxaloacetate-decarboxylating): sfcA (YPD4_1344).
- Pyruvate => Acetate. Pyruvate + Ubiquinone + H2O <=> Acetate + Ubiquinol + CO2 (R03145, EC 1.2.5.1). Catalysed by pyruvate dehydrogenase (quinone): poxB (YPD4_1203).
- Acetyl-CoA => Malonyl-CoA. ATP + Acetyl-CoA + HCO3- <=> ADP + Orthophosphate + Malonyl-CoA (R00742, EC 6.4.1.2). Catalysed by acetyl-CoA carboxylase, biotin carboxylase subunit: accC (YPD4_3131); acetyl-CoA carboxylase carboxyl transferase subunit alpha: accA (YPD4_0927); acetyl-CoA carboxylase carboxyl transferase subunit beta: accD (YPD4_2522); acetyl-CoA carboxylase biotin carboxyl carrier protein: accB (YPD4_3132).
- Acetyl-CoA => alpha-Isopropylmalate. alpha-Isopropylmalate + CoA <=> Acetyl-CoA + 3-Methyl-2-oxobutanoic acid + H2O (R01213, EC 2.3.3.13). Catalysed by 2-isopropylmalate synthase: leuA (YPD4_0468).
- Pyruvate <=> (R)-Lactate. (R)-Lactate + Quinone <=> Pyruvate + Hydroquinone (R11591, EC 1.1.5.12). Catalysed by D-lactate dehydrogenase (quinone): YPD4_1046.
- (R)-Lactate <=> Pyruvate. (R)-Lactate + NAD+ <=> Pyruvate + NADH + H+ (R00704, EC 1.1.1.28). Catalysed by D-lactate dehydrogenase (quinone): YPD4_1046; D-lactate dehydrogenase: ldhA (YPD4_2038).
- Oxaloacetate <=> Phosphoenolpyruvate. ATP + Oxaloacetate <=> ADP + Phosphoenolpyruvate + CO2 (R00341, EC 4.1.1.49). Catalysed by phosphoenolpyruvate carboxykinase (ATP): pckA (YPD4_0119).
- Phosphoenolpyruvate => Pyruvate. Nucleoside triphosphate + Pyruvate <=> NDP + Phosphoenolpyruvate (R02320, EC 2.7.1.40). Catalysed by pyruvate kinase: pykA, pykF.
- (S)-Malate <=> Fumarate. (S)-Malate <=> Fumarate + H2O (R01082, EC 4.2.1.2). Catalysed by fumarate hydratase, class I: fumA (YPD4_2923); fumarate hydratase, class II: fumC (YPD4_1990).
- Fumarate => Succinate. Quinone + Succinate <=> Hydroquinone + Fumarate (R02164, EC 1.3.5.1). Catalysed by succinate dehydrogenase flavoprotein subunit: frdA (YPD4_0312); succinate dehydrogenase iron-sulfur subunit: frdB (YPD4_0311); succinate dehydrogenase subunit C: frdC (YPD4_0310); succinate dehydrogenase subunit D: frdD (YPD4_0309).
- (S)-Lactate => Pyruvate. (S)-Lactate + 2 Ferricytochrome c <=> Pyruvate + 2 Ferrocytochrome c + 2 H+ (R00196, EC 1.1.2.3). Catalysed by L-lactate dehydrogenase (cytochrome): lldD (YPD4_1397).
- Acetaldehyde <=> Acetyl-CoA. Acetaldehyde + CoA + NAD+ <=> Acetyl-CoA + NADH + H+ (R00228, EC 1.2.1.10). Catalysed by acetaldehyde dehydrogenase / alcohol dehydrogenase: YPD4_1917.
- Ethanol <=> Acetaldehyde. Ethanol + NAD+ <=> Acetaldehyde + NADH + H+ (R00754, EC 1.1.1.1). Catalysed by S-(hydroxymethyl)glutathione dehydrogenase / alcohol dehydrogenase: adhC (YPD4_1335); acetaldehyde dehydrogenase / alcohol dehydrogenase: YPD4_1917.
- (R)-S-Lactoylglutathione => (R)-Lactate. (R)-S-Lactoylglutathione + H2O <=> Glutathione + (R)-Lactate (R01736, EC 3.1.2.6). Catalysed by hydroxyacylglutathione hydrolase: gloB (YPD4_0944), YPD4_1251.
- (R)-S-Lactoylglutathione <=> Methylglyoxal. (R)-S-Lactoylglutathione <=> Glutathione + Methylglyoxal (R02530, EC 4.4.1.5). Catalysed by lactoylglutathione lyase: gloA (YPD4_1469).

Other genes on the map
- YPD4_3590: 2-hydroxyacid dehydrogenase [K00090; EC 1.1.1.79, 1.1.1.81, 1.1.1.215]

Modules complete in this genome
- Phosphate acetyltransferase-acetate kinase pathway, acetyl-CoA => acetate (M00579)
- CAM (Crassulacean acid metabolism), dark (M00168)
- Pyruvate oxidation, pyruvate => acetyl-CoA (M00307)
